AGORA 1.03 Aeromonas caviae Ae398: Glycolysis/gluconeogenesis
Organism: Aeromonas caviae Ae398
36 reactions and 40 genes.

1. 6-phospho-beta-glucosidase, EC 3.2.1.86
   H2O + Salicin 6-phosphate -> 2-(Hydroxymethyl)phenol + D-Glucose 6-phosphate  (cytosol)
   Genes: g.3542.peg.2715 or g.3542.peg.1842

2. alpha-D-Glucose 6-phosphate ketol-isomerase, EC 5.1.3.15, 5.3.1.9
   D-Glucose 6-phosphate <-> beta-D-glucose 6-phosphate  (cytosol)
   Genes: g.3542.peg.3446

3. beta-D-Glucose 6-phosphate ketol-isomerase, EC 5.3.1.9
   beta-D-glucose 6-phosphate <-> D-Fructose 6-phosphate  (cytosol)
   Genes: g.3542.peg.3446

4. Phosphofructokinase, EC 2.7.1.11
   ATP + D-Fructose 6-phosphate -> ADP + D-Fructose 1,6-bisphosphate + H+  (cytosol)
   Genes: 878320.4.peg.2690

5. Fructose-Bisphosphate Aldolase, EC 4.1.2.13
   D-Fructose 1,6-bisphosphate <-> Dihydroxyacetone phosphate + Glyceraldehyde 3-phosphate  (cytosol)
   Genes: 878320.4.peg.3537

6. Triose-Phosphate Isomerase, EC 5.3.1.1
   Dihydroxyacetone phosphate <-> Glyceraldehyde 3-phosphate  (cytosol)
   Genes: 878320.4.peg.2689 or 878320.4.peg.3223

7. Glyceraldehyde-3-Phosphate Dehydrogenase, EC 1.2.1.12, 1.2.1.59
   Glyceraldehyde 3-phosphate + NAD+ + phosphate <-> 3-Phospho-D-glyceroyl phosphate + H+ + NADH  (cytosol)
   Genes: 878320.4.peg.666

8. Acylphosphatase, EC 3.6.1.7
   3-Phospho-D-glyceroyl phosphate + H2O -> 3-Phospho-D-glycerate + H+ + phosphate  (cytosol)
   Genes: g.3542.peg.1784

9. Phosphoglycerate Kinase, EC 2.7.2.3
   3-Phospho-D-glycerate + ATP <-> 3-Phospho-D-glyceroyl phosphate + ADP  (cytosol)
   Genes: 878320.4.peg.3538

10. D-Glyceraldehyde-3-phosphate:NADP+ oxidoreductase(phosphorylating)
   Glyceraldehyde 3-phosphate + NADP+ + phosphate <-> 3-Phospho-D-glyceroyl phosphate + H+ + NADPH  (cytosol)
   Genes: 878320.4.peg.3275

11. Phosphoglycerate Mutase, EC 5.4.2.1, 5.4.2.11, 5.4.2.12
   D-Glycerate 2-phosphate <-> 3-Phospho-D-glycerate  (cytosol)
   Genes: 878320.4.peg.301

12. Fructose-Bisphosphatase, EC 3.1.3.11
   D-Fructose 1,6-bisphosphate + H2O -> D-Fructose 6-phosphate + phosphate  (cytosol)
   Genes: 878320.4.peg.2379

13. Glucose-6-Phosphate Isomerase, EC 5.3.1.9
   D-Glucose 6-phosphate <-> D-Fructose 6-phosphate  (cytosol)
   Genes: 878320.4.peg.4017

14. Phosphoglucomutase, EC 5.4.2.2, 5.4.2.5, 5.4.2.8
   D-Glucose 1-phosphate <-> D-Glucose 6-phosphate  (cytosol)
   Genes: g.3542.peg.1435

15. Salicin 6 phosphate glucohydrolase
   H2O + Salicin 6-phosphate -> 2-(Hydroxymethyl)phenol + beta-D-glucose 6-phosphate  (cytosol)
   Genes: g.3542.peg.1430 or (g.3542.peg.2715 or g.3542.peg.1842) or (g.3542.peg.1842 or g.3542.peg.2715)

16. Arbutin 6-phosphate glucohydrolase, EC 3.2.1.86
   Arbutin 6-phosphate + H2O -> D-Glucose 6-phosphate + Hydroquinone  (cytosol)
   Genes: g.3542.peg.1842 or g.3542.peg.2715

17. Arbutin 6-phosphate glucohydrolase
   Arbutin 6-phosphate + H2O -> beta-D-glucose 6-phosphate + Hydroquinone  (cytosol)
   Genes: g.3542.peg.1430 or (g.3542.peg.2715 or g.3542.peg.1842) or (g.3542.peg.1842 or g.3542.peg.2715)

18. alcohol dehydrogenase (ethanol), EC 1.1.1.1, 1.1.1.71
   ethanol + NAD+ <-> acetaldehyde + H+ + NADH  (cytosol)
   Genes: (g.3542.peg.2350 or g.3542.peg.886 or g.3542.peg.1171 or g.3542.peg.343) or (g.3542.peg.343 or g.3542.peg.886 or g.3542.peg.1171 or g.3542.peg.2350)

19. Aldehyde Dehydrogenase (Acetaldehyde, NAD), EC 1.2.1.3, 1.2.1.5
   acetaldehyde + H2O + NAD+ -> acetate + 2 H+ + NADH  (cytosol)
   Genes: g.3542.peg.1519 or g.3542.peg.476

20. Acetyl Coenzyme A Synthetase, EC 6.2.1.1
   acetate + ATP + CoA -> Acetyl-CoA + AMP + Diphosphate  (cytosol)
   Genes: 878320.4.peg.1872

21. pyruvate dehydrogenase (dihydrolipoamide) reversible, EC 2.3.1.12, 2.3.1.168
   S-Acetyldihydrolipoamide + CoA <-> Acetyl-CoA + dihydrolipoamide  (cytosol)
   Genes: g.3542.peg.2234

22. pyruvate dehydrogenase (dihydrolipoamide dehydrogenase)
   dihydrolipoamide + NAD+ -> H+ + lipoamide + NADH  (cytosol)
   Genes: g.3542.peg.2306 or g.3542.peg.2306

23. pyruvate dehydrogenase (lipoamide), EC 1.2.4.1
   H+ + lipoamide + pyruvate -> S-Acetyldihydrolipoamide + CO2  (cytosol)

24. 6-phospho-beta-glucosidase
   6-Phospho-beta-D-glucosyl-(1,4)-D-glucose + H2O -> D-Glucose 6-phosphate + D-glucose  (cytosol)
   Genes: (g.3542.peg.1842 or g.3542.peg.2715) or (g.3542.peg.2715 or g.3542.peg.1842)

25. aldose 1-epimerase (glucose), reversible
   beta D-glucose <-> D-glucose  (cytosol)
   Genes: g.3542.peg.3796

26. Polyphosphate glucokinase (EC 2.7.1.63)
   D-glucose + triphosphate(5-) -> D-Glucose 6-phosphate + H+ + Diphosphate  (cytosol)
   Genes: 878320.4.peg.982

27. Hexokinase (D-Glucose:ATP), EC 2.7.1.1, 2.7.1.2
   ATP + D-glucose -> ADP + D-Glucose 6-phosphate + H+  (cytosol)
   Genes: 878320.4.peg.3192

28. Enolase, EC 4.2.1.11
   D-Glycerate 2-phosphate <-> H2O + Phosphoenolpyruvate  (cytosol)
   Genes: 878320.4.peg.3506

29. Pyruvate Kinase, EC 2.7.1.40
   ADP + H+ + Phosphoenolpyruvate -> ATP + pyruvate  (cytosol)
   Genes: g.3542.peg.995 or g.3542.peg.2912

30. L-Lactate Dehydrogenase, EC 1.1.1.27
   (S)-lactate + NAD+ <-> H+ + NADH + pyruvate  (cytosol)

31. phosphoenolpyruvate synthase, EC 2.7.9.2
   ATP + H2O + pyruvate -> AMP + 2 H+ + Phosphoenolpyruvate + phosphate  (cytosol)
   Genes: g.3542.peg.2116

32. fructose-1-phosphate kinase, EC 2.7.1.56
   ATP + D-Fructose 1-phosphate -> ADP + D-Fructose 1,6-bisphosphate + H+  (cytosol)
   Genes: 878320.4.peg.2655

33. glucose-1-phosphate adenylyltransferase, EC 2.7.7.27
   ATP + D-Glucose 1-phosphate + H+ -> ADP alpha-D-glucoside(2-) + Diphosphate  (cytosol)
   Genes: unknown gene and (g.3542.peg.2099 or g.3542.peg.1882)

34. ATPD-glucose 6-phosphotransferase
   ATP + beta D-glucose -> ADP + beta-D-glucose 6-phosphate + H+  (cytosol)
   Genes: g.3542.peg.2374

35. Phosphoenolpyruvate Carboxykinase (GTP)
   GTP + Oxaloacetate -> CO2 + GDP + Phosphoenolpyruvate  (cytosol)
   Genes: g.3542.peg.3747

36. Phosphofructokinase, EC 2.7.1.11, 2.7.1.144, 2.7.1.56
   ATP + D-Tagatose 6-phosphate -> ADP + H+ + D-Tagatose 1,6-biphosphate  (cytosol)
   Genes: (g.3542.peg.1851 and unknown gene) or g.3542.peg.1669 or g.3542.peg.3378

Genes: g.3542.peg.2715, g.3542.peg.1842, g.3542.peg.1430, 878320.4.peg.1872, g.3542.peg.1784, g.3542.peg.2350, g.3542.peg.886, g.3542.peg.1171, g.3542.peg.343, g.3542.peg.1519, g.3542.peg.476, 878320.4.peg.3506, 878320.4.peg.3537, 878320.4.peg.2379, 878320.4.peg.2655, g.3542.peg.3446, g.3542.peg.3796, 878320.4.peg.666, 878320.4.peg.3275, g.3542.peg.2099, g.3542.peg.1882, 878320.4.peg.982, 878320.4.peg.3192, g.3542.peg.2374, g.3542.peg.2234, g.3542.peg.2306, g.3542.peg.3747, 878320.4.peg.2690, g.3542.peg.1851, g.3542.peg.1669, g.3542.peg.3378, 878320.4.peg.4017, 878320.4.peg.3538, 878320.4.peg.301, g.3542.peg.1435, g.3542.peg.2116, g.3542.peg.995, g.3542.peg.2912, 878320.4.peg.2689, 878320.4.peg.3223